One subsystem of SRR9206179.asm1 (Gibbons-Lab/2021_microbiome_course_data), a genome-scale metabolic model of an organism or community that the file does not name: 7 reactions and 1 gene.
The model file names no subsystems; reactions are grouped by the subsystem or pathway that their identifiers have in BiGG, VMH, KEGG or MetaCyc, so a group may be only a fragment of its pathway.

1. Acetamide transport, extracellular
   Acetamide [extracellular space] → Acetamide [cytosol]

2. AM2Et
   2-Aminoethylphosphonate [extracellular space] → 2-Aminoethylphosphonate [cytosol]

3. Release of biotin across the basolatral membrane
   Biotin [cytosol] ⇌ Biotin [extracellular space]

4. DH23t
   2,3-Dihydroxybenzoate [cytosol] + H+ [cytosol] → 2,3-dihydroxybenzoate [extracellular space]

5. HAMt
   Hydroxylamine [extracellular space] → Hydroxylamine [cytosol]

6. IBTOLt
   Isobutanol [cytosol] → Isobutanol [extracellular space]

7. Inorganic phosphate exchange, diffusion
   Phosphate [cytosol] → Phosphate [extracellular space]
   Genes: k141_111_34

Subsystem: Transport of unknown mechanism